The Consensus Genome-Scale Metabolic Model of Yeast (hongzhonglu/digital_cell_course): Fatty acid biosynthesis
Organism: Saccharomyces cerevisiae S288C
26 reactions and 10 genes.

1. acetyl-CoA ACP transacylase
   acetyl-CoA + ACP1 <=> acetyl-ACP + coenzyme A  (mitochondrion)
   Genes: ACP1
   Evidence: PMID 15387819

2. acetyl-CoA carboxylase, reaction, EC 6.3.4.14
   acetyl-CoA + ATP + bicarbonate => ADP + H+ + malonyl-CoA + phosphate  (cytoplasm)
   Genes: BPL1 and ACC1

3. fatty-acyl-CoA synthase (n-C16:0CoA), EC 2.3.1.86
   acetyl-CoA + 21 H+ + 7 malonyl-CoA + 14 NADPH => 7 carbon dioxide + 7 coenzyme A + 7 H2O + 14 NADP(+) + palmitoyl-CoA  (cytoplasm)
   Genes: FAS1 and FAS2
   Evidence: PMID 22345606

4. fatty-acyl-CoA synthase (n-C18:0CoA), EC 2.3.1.86
   acetyl-CoA + 24 H+ + 8 malonyl-CoA + 16 NADPH => 8 carbon dioxide + 8 coenzyme A + 8 H2O + 16 NADP(+) + stearoyl-CoA  (cytoplasm)
   Genes: FAS1 and FAS2
   Evidence: PMID 22345606

5. fatty-acid--CoA ligase (decanoate), EC 6.2.1.3
   ATP + coenzyme A + decanoate <=> AMP + decanoyl-CoA + diphosphate  (peroxisome)
   Genes: FAA2

6. fatty-acid--CoA ligase (dodecanoate), EC 6.2.1.3
   ATP + coenzyme A + laurate <=> AMP + diphosphate + lauroyl-CoA  (peroxisome)
   Genes: FAA2

7. fatty-acid--CoA ligase (hexadecanoate), EC 6.2.1.3
   ATP + coenzyme A + palmitate <=> AMP + diphosphate + palmitoyl-CoA  (peroxisome)
   Genes: FAA2

8. fatty-acid--CoA ligase (octanoate), EC 6.2.1.3
   ATP + coenzyme A + octanoate <=> AMP + diphosphate + octanoyl-CoA  (peroxisome)
   Genes: FAA2

9. fatty-acid--CoA ligase (tetradecanoate), EC 6.2.1.3
   ATP + coenzyme A + myristate <=> AMP + diphosphate + myristoyl-CoA  (peroxisome)
   Genes: FAA2

10. malonyl-CoA-ACP transacylase, EC 2.3.1.39
   malonyl-CoA + ACP1 <=> carboxyacetyl-ACP + coenzyme A  (mitochondrion)
   Genes: ACP1 and MCT1
   Evidence: PMID 15387819

11. fatty-acid--CoA ligase (dodecanoate), ER membrane, EC 6.2.1.3
   coenzyme A + ATP + laurate <=> lauroyl-CoA + AMP + diphosphate  (endoplasmic reticulum membrane)
   Genes: FAA1
   Evidence: PMID 22345606

12. fatty-acid--CoA ligase (tetradecanoate), ER membrane, EC 6.2.1.3
   coenzyme A + ATP + myristate <=> myristoyl-CoA + AMP + diphosphate  (endoplasmic reticulum membrane)
   Genes: FAA4 or FAA1
   Evidence: PMID 22345606

13. fatty-acid--CoA ligase (hexadecanoate), ER membrane, EC 6.2.1.3
   coenzyme A + ATP + palmitate <=> palmitoyl-CoA + AMP + diphosphate  (endoplasmic reticulum membrane)
   Genes: FAA4 or FAA1
   Evidence: PMID 22345606

14. fatty-acid--CoA ligase (hexadecenoate), ER membrane, EC 6.2.1.3
   coenzyme A + ATP + palmitoleate <=> palmitoleoyl-CoA(4-) + AMP + diphosphate  (endoplasmic reticulum membrane)
   Genes: FAA4 or FAA1
   Evidence: PMID 22345606

15. fatty-acid--CoA ligase (octadecanoate), ER membrane, EC 6.2.1.3
   coenzyme A + ATP + stearate <=> stearoyl-CoA + AMP + diphosphate  (endoplasmic reticulum membrane)
   Genes: FAA4 or FAA1
   Evidence: PMID 22345606

16. fatty-acid--CoA ligase (octadecenoate), ER membrane, EC 6.2.1.3
   coenzyme A + ATP + oleate <=> oleoyl-CoA + AMP + diphosphate  (endoplasmic reticulum membrane)
   Genes: FAA4 or FAA1
   Evidence: PMID 22345606

17. fatty-acid--CoA ligase (dodecanoate), lipid particle, EC 6.2.1.3
   coenzyme A + ATP + laurate <=> diphosphate + AMP + lauroyl-CoA  (lipid particle)
   Genes: FAA1
   Evidence: PMID 22345606

18. fatty-acid--CoA ligase (tetradecanoate), lipid particle, EC 6.2.1.3
   coenzyme A + ATP + myristate <=> diphosphate + AMP + myristoyl-CoA  (lipid particle)
   Genes: FAA4 or FAA1
   Evidence: PMID 22345606

19. fatty-acid--CoA ligase (hexadecanoate), lipid particle, EC 6.2.1.3
   coenzyme A + ATP + palmitate <=> diphosphate + AMP + palmitoyl-CoA  (lipid particle)
   Genes: FAA4 or FAA1
   Evidence: PMID 22345606

20. fatty-acid--CoA ligase (hexadecenoate), lipid particle, EC 6.2.1.3
   coenzyme A + ATP + palmitoleate <=> diphosphate + AMP + palmitoleoyl-CoA(4-)  (lipid particle)
   Genes: FAA4 or FAA1
   Evidence: PMID 22345606

21. fatty-acid--CoA ligase (octadecanoate), lipid particle, EC 6.2.1.3
   coenzyme A + ATP + stearate <=> diphosphate + AMP + stearoyl-CoA  (lipid particle)
   Genes: FAA4 or FAA1
   Evidence: PMID 22345606

22. fatty-acid--CoA ligase (octadecenoate), lipid particle, EC 6.2.1.3
   coenzyme A + ATP + oleate <=> diphosphate + AMP + oleoyl-CoA  (lipid particle)
   Genes: FAA4 or FAA1
   Evidence: PMID 22345606

23. fatty-acid--CoA ligase (hexadecenoate), peroxisome, EC 6.2.1.3
   ATP + coenzyme A + palmitoleate <=> AMP + diphosphate + palmitoleoyl-CoA(4-)  (peroxisome)
   Genes: FAA2
   Evidence: PMID 22345606

24. fatty-acid--CoA ligase (octadecanoate), peroxisome, EC 6.2.1.3
   ATP + coenzyme A + stearate <=> AMP + diphosphate + stearoyl-CoA  (peroxisome)
   Genes: FAA2
   Evidence: PMID 22345606

25. fatty-acid--CoA ligase (octadecenoate), peroxisome, EC 6.2.1.3
   ATP + coenzyme A + oleate <=> AMP + diphosphate + oleoyl-CoA  (peroxisome)
   Genes: FAA2
   Evidence: PMID 22345606

26. long-chain-fatty-acid---CoA ligase, EC 6.2.1.3
   ATP + coenzyme A + (9Z,12Z)-octadecadienoate => AMP + diphosphate + trans-2,cis-9-octadecadienoyl-CoA  (cytoplasm)
   Genes: FAA1 or FAA2 or FAA4 or FAA3
   Note: metabolites observed in metabolomics data (PR #156)